One subsystem of Genome-scale model of Yarrowia lipolytica W29 (yhong075-sketch/iyali26_gem), a genome-scale metabolic model of Yarrowia lipolytica: 13 reactions and 14 genes.

reaction | equation | compartment | EC | gene rule | PMID
5-aminolevulinate synthase | L-glycine + succinyl-CoA => CO2 + CoA + 5-aminolevulinate | mitochondria | 2.3.1.37 | COBRAProtein62 [YALI1C07816g] | -
porphobilinogen synthase | 2 5-aminolevulinate => 2 H2O + porphobilinogen | cytoplasm | 4.2.1.24 | YALI1_F27686g [YALI1F27686g] | -
hydroxymethylbilane synthase | H2O + 4 porphobilinogen => 4 ammonium + preuroporphyrinogen + 8 H+_p+1 | cytoplasm | 2.5.1.61 | COBRAProtein436 [YALI1F34051g] | -
coproporphyrinogen oxidase (O2 required) | 4 H+_p+1 + oxygen + coproporphyrinogen III => 2 H2O + 2 CO2 + protoporphyrinogen | cytoplasm | 1.3.3.3 | YALI1_E35410g [YALI1E35410g] | -
sirohydrochlorin dehydrogenase | NAD + precorrin-2 + 7 H+_p+1 => NADH + sirohydrochlorin | cytoplasm | 1.3.1.76 | COBRAProtein621 [YALI1E14153g] | -
sirohydrochlorin ferrochetalase | sirohydrochlorin + iron_Fe => 3 H+_p+1 + siroheme | cytoplasm | 4.99.1.4 | COBRAProtein621 [YALI1E14153g] | -
uroporphyrinogen-III synthase | preuroporphyrinogen + 8 H+_p+1 => H2O + uroporphyrinogen III | cytoplasm | 4.2.1.75 | YALI1_F13039g [YALI1F13039g] | -
uroporphyrinogen decarboxylase (uroporphyrinogen III) | uroporphyrinogen III => 4 H+_p+1 + 4 CO2 + coproporphyrinogen III | cytoplasm | 4.1.1.37 | YALI1_C02391g [YALI1C02391g] | -
uroporphyrinogen methyltransferase | 2 S-adenosyl-L-methionine + uroporphyrinogen III => 9 H+_p+1 + 2 S-adenosyl-L-homocysteine + precorrin-2 | cytoplasm | 2.1.1.107 | COBRAProtein660 [YALI1A01602g] | -
protoporphyrinogen oxidase | 3 oxygen + 2 protoporphyrinogen => 6 H2O + 2 protoporphyrin | mitochondria | 1.3.3.4 | YALI1_D30196g [YALI1D30196g] | -
ferrochelatase | iron_Fe + protoporphyrin => 2 H+_p+1 + ferroheme b | mitochondria | 4.99.1.1, 4.98.1.1 | YALI1_F25924g [YALI1F25924g] | -
Heme O synthase | H2O + ferroheme b + farnesyl diphosphate + 5 H+_p+1 => diphosphate + heme o | mitochondria | 2.5.1.-, 2.5.1.141 | COBRAProtein413 [YALI1F31135g] | -
heme O monooxygenase | NADH + oxygen + heme o => H2O + NAD + heme a + 2 H+_p+1 | mitochondria | 1.18.1.6 | YALI1_B19490g [YALI1B19490g] and YALI1_F32002g [YALI1F32002g] and YALI1_B03314g [YALI1B03314g] | -

Genes: COBRAProtein62, YALI1_E35410g, YALI1_F25924g, YALI1_B19490g, YALI1_F32002g, YALI1_B03314g, COBRAProtein413, COBRAProtein436, YALI1_F27686g, YALI1_D30196g, COBRAProtein621, YALI1_C02391g, COBRAProtein660, YALI1_F13039g

Subsystem: Porphyrin and chlorophyll metabolism